One subsystem of 426430.24 (emmamglass/PATHGENN), a genome-scale metabolic model of Staphylococcus aureus subsp. aureus str. Newman: 22 reactions and 20 genes.
The model file names no subsystems; reactions are grouped by the subsystem or pathway that their identifiers have in BiGG, VMH, KEGG or MetaCyc, so a group may be only a fragment of its pathway.
Identifiers like mdv:C5Q96_00430 are KEGG genes, often of other species, which seem to stand in for this genome's matching genes.

- L-Tyrosine + 2-Oxoglutarate <=> p-hydroxyphenylpyruvate + L-Glutamate in the cytosol. Tyrosine Transaminase (EC 2.6.1.1, 2.6.1.5, 2.6.1.57), encoded by mdv:C5Q96_00430 or sau:SA0679 or sac:SACOL2701 or tphg:FUT81_09625.
- 4-Hydroxybenzoyl-CoA + H2O => 4-Hydroxybenzoate + CoA + H+ in the cytosol. 4-Hydroxybenzoyl-CoA hydrolase (EC 3.1.2.23), encoded by ppud:DW66_4438.
- 2-Polyprenyl-6-methoxy-1,4-benzoquinone + S-Adenosyl-L-methionine <=> 2-Polyprenyl-3-methyl-6-methoxy-1,4-benzoquinone + S-Adenosyl-homocysteine + H+ in the cytosol. R08774 (EC 2.1.1.201), encoded by sau:SA1303.
- 2dmmq7 + S-Adenosyl-L-methionine <=> S-Adenosyl-homocysteine + H+ + mql7 in the cytosol. S-Adenosyl-L-Methione:Demethylmenaquinone Methyltransferase (EC 2.1.1.163), encoded by sau:SA1303.
- Demethylmenaquinol + S-Adenosyl-L-methionine <=> S-Adenosyl-homocysteine + H+ + Menaquinol in the cytosol. S-adenosyl-L-methione:demethylmenaquinol methyltransferase (EC 2.1.1.163), encoded by sau:SA1303.
- 2-Octaprenyl-3-methyl-5-hydroxy-6-methoxy-1,4-benzoquinone + S-Adenosyl-L-methionine <=> Ubiquinone-8 + S-Adenosyl-homocysteine + 3 H+ in the cytosol. R05614 (EC 2.1.1.64), encoded by span:AWL63_07680.
- 2-Octaprenyl-6-hydroxyphenol + S-Adenosyl-L-methionine <=> 2-Octaprenyl-6-methoxyphenol + S-Adenosyl-homocysteine + H+ in the cytosol. S-Adenosyl-L-Methionine:3-(All-Trans-Octaprenyl)Benzene-1,2-Diol 2-O-Methyltransferase (EC 2.1.1.222), encoded by span:AWL63_07680.
- 3-Polyprenylcatechol + S-Adenosyl-L-methionine <=> 2-Polyprenyl-6-methoxyphenol + S-Adenosyl-homocysteine + H+ in the cytosol. S-Adenosyl-L-Methionine:3-Polyprenylcatechol 1-O-Methyltransferase; (EC 2.1.1.-, 2.1.1.222), encoded by span:AWL63_07680.
- 2-Polyprenyl-3-methyl-5-hydroxy-6-methoxy-1,4-benzoquinone + S-Adenosyl-L-methionine <=> S-Adenosyl-homocysteine + Q in the cytosol. R08781 (EC 2.1.1.114, 2.1.1.64), encoded by span:AWL63_07680.
- NADH + H+ + mql7 <=> NAD + Menaquinol in the cytosol. Nadh:Menaquinone Oxidoreductase (EC 1.6.5.2), encoded by pdh:B9T62_06150 or mii:BTJ40_11310 or swa:A284_10550 or bmyo:BG05_2706.
- 2-Octaprenyl-6-methoxy-1,4-benzoquinone + S-Adenosyl-L-methionine => 2-Octaprenyl-3-methyl-6-methoxy-1,4-benzoquinone + S-Adenosyl-homocysteine + H+ in the cytosol. rxn03397_c (EC 2.1.1.201), encoded by sau:SA1303.
- Chorismate <=> Isochorismate in the cytosol. Menf (EC 5.4.4.2, 5.4.99.6), encoded by sam:MW0926.
- Isochorismate + 2-Oxoglutarate + H+ => CO2 + 2-Succinyl-5-enolpyruvyl-6-hydroxy-3-cyclohexene-1-carboxylate in the cytosol. Sephchc Synthase (EC 2.2.1.9), encoded by sac:SACOL1052.
- 2-Succinyl-5-enolpyruvyl-6-hydroxy-3-cyclohexene-1-carboxylate => SHCHC + Pyruvate in the cytosol. 5-Enolpyruvoyl-6-Hydroxy-2-Succinylcyclohex-3-Ene-1-Carboxylate Pyruvate-Lyase [(1R,6R)-6-Hydroxy-2-Succinylcyclohexa-2,4-Diene-1-Carboxylate-Forming] (EC 4.2.99.20), encoded by sac:SACOL1053.
- SHCHC => H2O + Succinylbenzoate in the cytosol. (1R,6R)-6-hydroxy-2-succinylcyclohexa-2,4-diene-1-carboxylate hydrolyase (2-succinylbenzoate-forming) (EC 4.2.1.113), encoded by sac:SACOL1843.
- Succinylbenzoate + ATP + CoA => Succinylbenzoyl-CoA + PPi + AMP + H+ in the cytosol. O-Succinylbenzoate:CoA ligase (AMP-forming) (EC 6.2.1.26), encoded by sac:SACOL1844.
- H+ + Succinylbenzoyl-CoA <=> H2O + 1,4-Dihydroxy-2-naphthoyl-CoA in the cytosol. Naphthoate Synthase (EC 4.1.3.36), encoded by sar:SAR1019.
- 1,4-Dihydroxy-2-naphthoyl-CoA + H2O => CoA + 1-4-Dihydroxy-2-naphthoate + H+ in the cytosol. 1,4-dihydroxy-2-naphthoyl-CoA hydrolase (EC 3.1.2.28), encoded by sdp:NCTC12225_02125.
- Phytyl diphosphate + 1-4-Dihydroxy-2-naphthoate => Demethylphylloquinone + CO2 + PPi + 2 H+ in the cytosol. rxn04673 (EC 2.5.1.-), encoded by sau:SA0894.
- Demethylphylloquinone + S-Adenosyl-L-methionine => Vitamin K1 + S-Adenosyl-homocysteine + H+ in the cytosol. rxn04674 (EC 2.1.1.163), encoded by sau:SA1303.
- delta-Tocopherol + S-Adenosyl-L-methionine => beta-Tocopherol + S-Adenosyl-homocysteine + H+ in the cytosol. RXN-2562 (EC 2.1.1.95), encoded by cyn:Cyan7425_3207.
- gamma-Tocopherol + S-Adenosyl-L-methionine => Vitamin E + S-Adenosyl-homocysteine + H+ in the cytosol. S-adenosyl-L-methionine:gamma-tocopherol 5-O-methyltransferase (EC 2.1.1.95), encoded by cyn:Cyan7425_3207.

Subsystem: Ubiquinone and other terpenoid-quinone biosynthesis